Reactions with no subsystem in Campylobacter jejuni subsp jejuni LMG 9217
Subsystem of AGORA2 Campylobacter jejuni subsp jejuni LMG 9217, a genome-scale metabolic model of Campylobacter jejuni subsp jejuni LMG 9217, version 2.01. It holds 16 reactions and 7 genes.

reaction | equation | compartment | EC | gene rule | PMID
ATP synthase (four protons for one ATP), periplasmatic | ADP [cytosol] + 4 H+ [periplasm] + phosphate [cytosol] -> ATP [cytosol] + H2O [cytosol] + 3 H+ [cytosol] | several | - | - | -
cytochrome oxidase bd (ubiquinol-8: 2 protons), periplasmatic | 2 H+ [cytosol] + 0.5 O2 [cytosol] + Ubiquinol-8 [cytosol] -> H2O [cytosol] + 2 H+ [periplasm] + Ubiquinone-8 [cytosol] | several | - | - | -
flavin reductase (NAD) | H+ + NADH + Riboflavin -> NAD+ + Reduced riboflavin | cytosol | 1.5.1.36, 1.5.1.41 | CJE140_RS02515 | -
hydrogenase (ubiquinone-8: 2 protons), periplasmatic | Hydrogen [cytosol] + 2 H+ [cytosol] + Ubiquinone-8 [cytosol] -> 2 H+ [periplasm] + Ubiquinol-8 [cytosol] | several | - | - | -
Hydrogenase (Demethylmenaquinone-8: 2 protons) | 2-Demethylmenaquinone 8 + Hydrogen -> 2-Demethylmenaquinol 8 | cytosol | 1.12.99.6 | unknown gene and CJE140_RS05975 | -
NADH dehydrogenase (ubiquinone-8 & 3.5 protons), periplasmatic | 4.5 H+ [cytosol] + NADH [cytosol] + Ubiquinone-8 [cytosol] -> 3.5 H+ [periplasm] + NAD+ [cytosol] + Ubiquinol-8 [cytosol] | several | - | - | -
Respiratory nitrate reductase, periplasmic (Ubiquinol), periplasmatic | Nitrate [periplasm] + Ubiquinol-8 [cytosol] -> H2O [periplasm] + Nitrite [periplasm] + Ubiquinone-8 [cytosol] | several | - | - | -
Ammonia-forming cytochrome c nitrite reductase, periplasmic (Menaquinol), periplasmatic | 2 H+ [periplasm] + 3 Menaquinol 8 [cytosol] + Nitrite [periplasm] -> 2 H2O [periplasm] + 3 Menaquinone 8 [cytosol] + Ammonium [periplasm] | several | - | - | -
Hydrogenase (menaquinone8: 2 protons), periplasmatic | Hydrogen [cytosol] + 2 H+ [cytosol] + Menaquinone 8 [cytosol] -> 2 H+ [periplasm] + Menaquinol 8 [cytosol] | several | - | - | -
Cytochrome oxidase, proton pump (Menaquinol), periplasmatic | 4 H+ [cytosol] + Menaquinol 8 [cytosol] + 0.5 O2 [cytosol] -> H2O [cytosol] + 4 H+ [periplasm] + Menaquinone 8 [cytosol] | several | - | - | -
bio1 | 0.0030965 10-Formyltetrahydrofolate + 0.0030965 2-Demethylmenaquinone 8 + 0.0030965 5-Methyltetrahydrofolate + 0.0030965 acyl carrier protein + 0.025011 Peptidoglycan polymer (n subunits) + 0.0030965 Adenosylcobalamin + 0.42793 L-alanine + 0.0030965 S-Adenosyl-L-methionine + 0.2467 L-arginine + 0.20083 L-asparagine + 0.20083 L-aspartate + 40.1102 ATP + 0.0030965 calcium(2+) + 0.0030965 Chloride + 0.010648 cardiolipin (tetraoctadecanoyl, n-C18:0) + 0.010648 cardiolipin (14-methyl-hexadecanoyl, anteiso-C17) + 0.010648 cardiolipin (15-methyl-hexadecanoyl, iso-C17) + 0.0030965 CoA + 0.0030965 Co2+ + 0.025011 core oligosaccharide lipid A + 0.084104 CTP + 0.0030965 Cu2+ + 0.076147 L-cysteine + 0.022305 dATP + 0.0097425 dCTP + 0.0097425 dGTP + DNA replication + 0.02504 dTDP-L-rhamnose + 0.022305 dTTP + 0.0030965 FAD + 0.0030965 Fe2+ + 0.0030965 Fe3+ + 0.21909 L-glutamine + 0.21909 L-glutamate + 0.50987 Glycine + 0.0030965 Reduced glutathione + 0.13541 GTP + 35.5403 H2O + 0.079264 L-histidine + 0.2418 L-isoleucine + 0.0030965 potassium + 0.02504 KDO(2)-lipid IV(A) with laurate + 0.37539 L-leucine + 0.28544 L-lysine + 0.1278 L-methionine + 0.0030965 magnesium + 0.0030965 Mn2+ + 0.0030965 Menaquinone 8 + 0.0030965 NAD+ + 0.0030965 NADP+ + 0.010648 phosphatidylethanolamine (dioctadecanoyl, n-C18:0) + 0.010648 Phosphatidylethanolamine (14-methyl-hexadecanoyl, anteiso-C17) + 0.010648 Phosphatidylethanolamine (15-methyl-hexadecanoyl, iso-C17) + 0.010648 Phosphatidylglycerol (dioctadecanoyl, n-C18:0) + 0.010648 Phosphatidylglycerol (14-methyl-hexadecanoyl, anteiso-C17) + 0.010648 Phosphatidylglycerol (15-methyl-hexadecanoyl, iso-C17) + 0.15452 L-phenylalanine + 0.0030965 Protoheme + 0.18435 L-proline + Protein biosynthesis + 0.0030965 Putrescine + 0.0030965 Pyridoxal 5-phosphate + 0.0030965 Ubiquinone-8 + 0.0030965 Riboflavin + RNA transcription + 0.17946 L-serine + 0.0030965 Siroheme + 0.0030965 sulfate + 0.0030965 Spermidine + 0.0030965 5,6,7,8-Tetrahydrofolate + 0.0030965 Thiamine diphosphate + 0.21107 L-threonine + 0.047202 L-tryptophan + 0.12068 L-tyrosine + 0.025011 Undecaprenyl diphosphate + 0.090832 UTP + 0.35223 L-valine + 0.0030965 Zinc -> 0.025011 Peptidoglycan polymer (n-1 subunits) + 40 ADP + 0.0030965 apoprotein + Produced biomass + 0.0030965 Cobinamide + 0.0030965 5,6-Dimethylbenzimidazole + 40 H+ + 39.9969 phosphate + 0.48461 Diphosphate | cytosol | - | - | -
cytochrome oxidase bd (menaquinol-8: 2 protons), periplasmatic | 2 H+ [cytosol] + Menaquinol 8 [cytosol] + 0.5 O2 [cytosol] -> H2O [cytosol] + 2 H+ [periplasm] + Menaquinone 8 [cytosol] | several | - | - | -
Respiratory nitrate reductase, periplasmic (Menaquinol), periplasmatic | Menaquinol 8 [cytosol] + Nitrate [periplasm] -> H2O [periplasm] + Menaquinone 8 [cytosol] + Nitrite [periplasm] | several | - | - | -
Ammonia-forming cytochrome c nitrite reductase, periplasmic (Ubiquinol), periplasmatic | 2 H+ [periplasm] + Nitrite [periplasm] + 3 Ubiquinol-8 [cytosol] -> 2 H2O [periplasm] + Ammonium [periplasm] + 3 Ubiquinone-8 [cytosol] | several | - | - | -
cytochrome-c oxidase (2 protons) | 2 Ferrocytochrome C + 2 H+ + 0.5 O2 -> 2 Ferricytochrome c + H2O | cytosol | 1.9.3.1 | CJE140_RS07595 or CJE140_RS07600 or CJE140_RS07605 or CJE140_RS07610 | -
Cytochrome c nitrite reductase | 6 Ferricytochrome c + 2 H2O + Ammonium <-> 6 Ferrocytochrome C + 8 H+ + Nitrite | cytosol | 1.7.2.2 | CJE140_RS05525 | -

Genes: CJE140_RS07595, CJE140_RS07600, CJE140_RS07605, CJE140_RS07610, CJE140_RS02515, CJE140_RS05975, CJE140_RS05525